Cardiolipin Biosynthesis CL(16:0/20:0/20:0/a-21:0) (SMP0281251)

Organism: Mus musculus
Category: Metabolite Pathway / Metabolic

Description:
Cardiolipin (CL) is an important component of the inner mitochondrial membrane where it constitutes about 20% of the total lipid composition. It is essential for the optimal function of numerous enzymes that are involved in mitochondrial energy metabolism (Wikipedia). Cardiolipin biosynthesis occurs mainly in the mitochondria, but there also exists an alternative synthesis route for CDP-diacylglycerol that takes place in the endoplasmic reticulum. This second route may supplement this pathway. All membrane-localized enzymes are coloured dark green in the image. First, dihydroxyacetone phosphate (or glycerone phosphate) from glycolysis is used by the cytosolic enzyme glycerol-3-phosphate dehydrogenase [NAD(+)] to synthesize sn-glycerol 3-phosphate. Second, the mitochondrial outer membrane enzyme glycerol-3-phosphate acyltransferase esterifies an acyl-group to the sn-1 position of sn-glycerol 3-phosphate to form 1-acyl-sn-glycerol 3-phosphate (lysophosphatidic acid or LPA). Third, the enzyme 1-acyl-sn-glycerol-3-phosphate acyltransferase converts LPA into phosphatidic acid (PA or 1,2-diacyl-sn-glycerol 3-phosphate) by esterifying an acyl-group to the sn-2 position of the glycerol backbone. PA is then transferred to the inner mitochondrial membrane to continue cardiolipin synthesis. Fourth, magnesium-dependent phosphatidate cytidylyltransferase catalyzes the conversion of PA into CDP-diacylglycerol. Fifth, CDP-diacylglycerol--glycerol-3-phosphate 3-phosphatidyltransferase synthesizes phosphatidylglycerophosphate (PGP). Sixth, phosphatidylglycerophosphatase and protein-tyrosine phosphatase dephosphorylates PGP to form phosphatidylglycerol (PG). Last, cardiolipin synthase catalyzes the synthesis of cardiolipin by transferring a phosphatidyl group from a second CDP-diacylglycerol to PG. It requires a divalent metal cation cofactor.

References:
PMID 3027100, PMID 3755721, PMID 3015943, PMID 1721057, PMID 16682971, PMID 16141072